Lipoic acid metabolism in Sphingobium chlorophenolicum L-1
Subsystem of Path2Models BMID000000140736, a genome-scale metabolic model of Sphingobium chlorophenolicum L-1. It holds 4 reactions and 2 genes.
The model assigns no subsystems; reactions are grouped by the KEGG pathway of their KEGG reaction, so a group may be only a fragment of its pathway. Arrows are two-way because the pipeline did not curate directions.

1. protein N6-(octanoyl)lysine:sulfur sulfurtransferase (MNXR60506_i), EC 2.8.1.8
   2 5'-deoxyadenosine + 2 L-methionine zwitterion + a [lipoyl-carrier protein] N6-lipoyl-L-lysine <=> 2 S-adenosyl-L-methionine + Protein N6-(octanoyl)lysine + 2 a sulfur acceptor  (intracellular)
   Genes: Sphch_0698

2. octanoyl-[acp]:protein N6-octanoyltransferase (MNXR48828_i), EC 2.3.1.181
   apoprotein + octanoyl-[acyl-carrier protein] <=> Protein N6-(octanoyl)lysine + holo-[acyl-carrier protein]  (intracellular)
   Genes: Sphch_2670

3. lipoyl-[acp]:protein N6-lipoyltransferase (MNXR60508_i), EC 2.3.1.181
   holo-[acyl-carrier protein] + a [lipoyl-carrier protein] N6-lipoyl-L-lysine <=> Lipoyl-[acp] + apoprotein  (intracellular)
   Genes: Sphch_2670

4. octanoyl-[acp]:sulfur sulfurtransferase (MNXR60507_i), EC 2.8.1.8
   2 5'-deoxyadenosine + 2 L-methionine zwitterion + Lipoyl-[acp] <=> 2 S-adenosyl-L-methionine + 2 a sulfur acceptor + octanoyl-[acyl-carrier protein]  (intracellular)
   Genes: Sphch_0698

Genes: Sphch_0698, Sphch_2670